Amino sugar and nucleotide sugar metabolism in Flavonifractor plautii
Subsystem of KBase model GCF_001688625.1, a genome-scale metabolic model of Flavonifractor plautii. It holds 13 reactions and 17 genes.
The model file names no subsystems; reactions are grouped by the subsystem or pathway that their identifiers have in BiGG, VMH, KEGG or MetaCyc, so a group may be only a fragment of its pathway.

1. N-Acetylneuraminate pyruvate-lyase (N-acetyl-D-mannosamine-forming), EC 2.7.1.59, 4.1.3.3, 4.2.1.66
   Neu5Ac <=> Pyruvate + N-Acetyl-D-mannosamine  (cytosol)
   Genes: A4U99_RS07990

2. N-acetyl-D-glucosamine 2-epimerase, EC 2.7.1.59, 5.1.3.8
   N-Acetyl-D-glucosamine <=> N-Acetyl-D-mannosamine  (cytosol)
   Genes: A4U99_RS07965

3. N-Acetyl-D-glucosamine-6-phosphate amidohydrolase, EC 3.5.1.25
   H2O + N-Acetyl-D-glucosamine 6-phosphate <=> Acetate + D-Glucosamine phosphate  (cytosol)
   Genes: A4U99_RS01120 and A4U99_RS08000

4. D-glucosamine-6-phosphate aminohydrolase (ketol isomerizing), EC 3.5.99.6
   H2O + D-Glucosamine phosphate => NH3 + D-fructose-6-phosphate  (cytosol)
   Genes: (A4U99_RS01115 and A4U99_RS07995) or A4U99_RS12075

5. D-Glucosamine 1-phosphate 1,6-phosphomutase, EC 5.4.2.10
   D-Glucosamine1-phosphate <=> D-Glucosamine phosphate  (cytosol)
   Genes: A4U99_RS09480 and A4U99_RS13385

6. UDP-N-acetylmuramate:NADP+ oxidoreductase, EC 1.1.1.158, 1.3.1.98
   NADP + UDP-MurNAc <=> NADPH + H+ + UDP-N-acetylglucosamine enolpyruvate  (cytosol)
   Genes: A4U99_RS11115

7. Phosphoenolpyruvate:UDP-N-acetyl-D-glucosamine 1-carboxyvinyl-transferase, EC 2.5.1.7
   UDP-N-acetylglucosamine + Phosphoenolpyruvate <=> Phosphate + UDP-N-acetylglucosamine enolpyruvate  (cytosol)
   Genes: A4U99_RS05540 and A4U99_RS13370

8. chitobiose N-acetylglucosaminohydrolase, EC 3.2.1.52
   H2O + Chitobiose => 2 N-Acetyl-D-glucosamine  (cytosol)
   Genes: A4U99_RS14790

9. Acetyl-CoA:D-glucosamine-1-phosphate N-acetyltransferase, EC 2.3.1.157
   Acetyl-CoA + D-Glucosamine1-phosphate => CoA + H+ + N-Acetyl-D-glucosamine1-phosphate  (cytosol)
   Genes: A4U99_RS14250 and A4U99_RS00315

10. UTP:N-acetyl-alpha-D-glucosamine-1-phosphate uridylyltransferase, EC 2.7.7.23
   UTP + N-Acetyl-D-glucosamine1-phosphate <=> PPi + UDP-N-acetylglucosamine  (cytosol)
   Genes: A4U99_RS14250 and A4U99_RS00315

11. UDP-N-acetyl-D-glucosamine 2-epimerase, EC 3.2.1.183, 5.1.3.14
   H2O + UDP-N-acetylglucosamine => UDP + N-Acetyl-D-mannosamine  (cytosol)
   Genes: A4U99_RS10275

12. UDP-N-acetyl-D-glucosamine 4-epimerase, EC 5.1.3.2, 5.1.3.7
   UDP-N-acetylglucosamine <=> UDP-N-acetyl-D-galactosamine  (cytosol)
   Genes: A4U99_RS07565

13. UDP-N-acetyl-D-glucosamine 2-epimerase, EC 5.1.3.14
   UDP-N-acetylglucosamine <=> UDP-N-acetyl-D-mannosamine  (cytosol)
   Genes: A4U99_RS10275